A KEGG organism pathway
Organism: Peribacillus asahii (Prokaryotes > Bacteria > Bacilli > Peribacillus) (part 2 of 8)
Genes are placed on KEGG's reference pathway by orthology. The organism may not use every step.

Reaction sequence 6
Step 8: D-Erythrose 4-phosphate + D-Xylulose 5-phosphate <=> D-Fructose 6-phosphate + D-Glyceraldehyde 3-phosphate. D-Fructose 6-phosphate + D-Glyceraldehyde 3-phosphate <=> D-Erythrose 4-phosphate + D-Xylulose 5-phosphate (R01067, EC 2.2.1.1). Catalysed by transketolase: BAOM_1888.
Step 9: D-Fructose 6-phosphate <=> alpha-D-Glucose 6-phosphate. alpha-D-Glucose 6-phosphate <=> D-Fructose 6-phosphate (R13199, EC 5.3.1.9). Catalysed by glucose-6-phosphate isomerase: BAOM_4434.
Step 10: alpha-D-Glucose 6-phosphate <=> beta-D-Glucose 6-phosphate (R02739, EC 5.3.1.9). Catalysed by glucose-6-phosphate isomerase: BAOM_4434.

Reaction sequence 7
Step 1: Pyruvate <=> (S)-2-Acetolactate. (S)-2-Acetolactate + CO2 <=> 2 Pyruvate (R00226, EC 2.2.1.6). Catalysed by acetolactate synthase I/II/III large subunit: BAOM_0482, BAOM_1782, BAOM_1788, BAOM_2064, BAOM_4014; acetolactate synthase I/III small subunit: BAOM_4013.
Step 2: (S)-2-Acetolactate <=> 3-Hydroxy-3-methyl-2-oxobutanoic acid (R05071, EC 1.1.1.86). Catalysed by ketol-acid reductoisomerase: ilvC (BAOM_4012).
Step 3: 3-Hydroxy-3-methyl-2-oxobutanoic acid => (R)-2,3-Dihydroxy-3-methylbutanoate. (R)-2,3-Dihydroxy-3-methylbutanoate + NADP+ <=> 3-Hydroxy-3-methyl-2-oxobutanoic acid + NADPH + H+ (R04440, EC 1.1.1.86). Catalysed by ketol-acid reductoisomerase: ilvC.
  Alternative to steps 2-3: (S)-2-Acetolactate => (R)-2,3-Dihydroxy-3-methylbutanoate. (R)-2,3-Dihydroxy-3-methylbutanoate + NADP+ <=> (S)-2-Acetolactate + NADPH + H+ (R04439, EC 1.1.1.86). Catalysed by ketol-acid reductoisomerase: ilvC.
Step 4: (R)-2,3-Dihydroxy-3-methylbutanoate <=> 3-Methyl-2-oxobutanoic acid. (R)-2,3-Dihydroxy-3-methylbutanoate <=> 3-Methyl-2-oxobutanoic acid + H2O (R04441, EC 4.2.1.9). Catalysed by dihydroxy-acid dehydratase: ilvD (BAOM_3377).
Step 5: 3-Methyl-2-oxobutanoic acid <=> L-Valine. L-Valine + 2-Oxoglutarate <=> 3-Methyl-2-oxobutanoic acid + L-Glutamate (R01214, EC 2.6.1.42). Catalysed by branched-chain amino acid aminotransferase: BAOM_2656.
Step 6: New starting compound: 2-Oxobutanoate <=> (S)-2-Aceto-2-hydroxybutanoate. Pyruvate + 2-Oxobutanoate <=> (S)-2-Aceto-2-hydroxybutanoate + CO2 (R08648, EC 2.2.1.6). Catalysed by acetolactate synthase I/II/III large subunit: BAOM_0482, BAOM_1782, BAOM_1788, BAOM_2064, BAOM_4014; acetolactate synthase I/III small subunit: BAOM_4013.
Step 7: (S)-2-Aceto-2-hydroxybutanoate <=> (R)-3-Hydroxy-3-methyl-2-oxopentanoate (R05069, EC 1.1.1.86). Catalysed by ketol-acid reductoisomerase: ilvC.
Step 8: (R)-3-Hydroxy-3-methyl-2-oxopentanoate => (R)-2,3-Dihydroxy-3-methylpentanoate. (R)-2,3-Dihydroxy-3-methylpentanoate + NADP+ <=> (R)-3-Hydroxy-3-methyl-2-oxopentanoate + NADPH + H+ (R05068, EC 1.1.1.86). Catalysed by ketol-acid reductoisomerase: ilvC.
Step 9: (R)-2,3-Dihydroxy-3-methylpentanoate <=> (S)-3-Methyl-2-oxopentanoic acid. (R)-2,3-Dihydroxy-3-methylpentanoate <=> (S)-3-Methyl-2-oxopentanoic acid + H2O (R05070, EC 4.2.1.9). Catalysed by dihydroxy-acid dehydratase: ilvD.
Step 10: (S)-3-Methyl-2-oxopentanoic acid <=> L-Isoleucine. L-Isoleucine + 2-Oxoglutarate <=> (S)-3-Methyl-2-oxopentanoic acid + L-Glutamate (R02199, EC 2.6.1.42). Catalysed by branched-chain amino acid aminotransferase: BAOM_2656.

Reaction sequence 8
Step 1: alpha-D-Glucose <=> alpha-D-Glucose 6-phosphate. ATP + alpha-D-Glucose <=> ADP + alpha-D-Glucose 6-phosphate (R01786, EC 2.7.1.2). Catalysed by glucokinase: glk (BAOM_3773).
Step 2: alpha-D-Glucose 6-phosphate <=> D-Fructose 6-phosphate. Reaction R13199 (BAOM_4434), as in step 9 of reaction sequence 6.
Step 3: D-Fructose 6-phosphate <=> D-Fructose 1,6-bisphosphate. ATP + D-Fructose 6-phosphate <=> ADP + D-Fructose 1,6-bisphosphate (R00756, EC 2.7.1.11). Catalysed by 6-phosphofructokinase 1: pfkA (BAOM_4092).
Step 4: D-Fructose 1,6-bisphosphate <=> Glycerone phosphate + D-Glyceraldehyde 3-phosphate (R01068, EC 4.1.2.13). Catalysed by fructose-bisphosphate aldolase, class II: BAOM_4889.
Step 5: Glycerone phosphate <=> D-Glyceraldehyde 3-phosphate. D-Glyceraldehyde 3-phosphate <=> Glycerone phosphate (R01015, EC 5.3.1.1). Catalysed by triosephosphate isomerase (TIM): BAOM_4583.
Step 6: D-Glyceraldehyde 3-phosphate <=> 3-Phospho-D-glyceroyl phosphate. D-Glyceraldehyde 3-phosphate + Orthophosphate + NAD+ <=> 3-Phospho-D-glyceroyl phosphate + NADH + H+ (R01061, EC 1.2.1.12, 1.2.1.59). Catalysed by glyceraldehyde 3-phosphate dehydrogenase (phosphorylating): BAOM_4585; glyceraldehyde-3-phosphate dehydrogenase (NAD(P)+) (phosphorylating): BAOM_4065. Alternatively: D-Glyceraldehyde 3-phosphate + Orthophosphate + NADP+ <=> 3-Phospho-D-glyceroyl phosphate + NADPH + H+ (R01063, EC 1.2.1.59). Catalysed by glyceraldehyde-3-phosphate dehydrogenase (NAD(P)+) (phosphorylating): BAOM_4065.
Step 7: 3-Phospho-D-glyceroyl phosphate <=> 3-Phospho-D-glycerate. ATP + 3-Phospho-D-glycerate <=> ADP + 3-Phospho-D-glyceroyl phosphate (R01512, EC 2.7.2.3). Catalysed by phosphoglycerate kinase: BAOM_4584.
Step 8: 3-Phospho-D-glycerate <=> 2-Phospho-D-glycerate. 2-Phospho-D-glycerate <=> 3-Phospho-D-glycerate (R01518, EC 5.4.2.12). Catalysed by 2,3-bisphosphoglycerate-independent phosphoglycerate mutase: gpmI (BAOM_4582).
Step 9: 2-Phospho-D-glycerate <=> Phosphoenolpyruvate. 2-Phospho-D-glycerate <=> Phosphoenolpyruvate + H2O (R00658, EC 4.2.1.11). Catalysed by enolase 1/2/3: BAOM_4581.
Step 10: Phosphoenolpyruvate <=> Pyruvate. ATP + Pyruvate <=> ADP + Phosphoenolpyruvate (R00200, EC 2.7.1.40). Catalysed by pyruvate kinase: BAOM_4091.

Reaction sequence 9
Step 1: 5-Phospho-alpha-D-ribose 1-diphosphate <=> 1-(5-Phospho-D-ribosyl)-ATP. 1-(5-Phospho-D-ribosyl)-ATP + Diphosphate <=> ATP + 5-Phospho-alpha-D-ribose 1-diphosphate (R01071, EC 2.4.2.17). Catalysed by ATP phosphoribosyltransferase: BAOM_4631; ATP phosphoribosyltransferase regulatory subunit: hisZ (BAOM_4632).
Step 2: 1-(5-Phospho-D-ribosyl)-ATP <=> Phosphoribosyl-AMP. 1-(5-Phospho-D-ribosyl)-ATP + H2O <=> Phosphoribosyl-AMP + Diphosphate (R04035, EC 3.6.1.31). Catalysed by phosphoribosyl-AMP cyclohydrolase / phosphoribosyl-ATP pyrophosphohydrolase: hisIE (BAOM_4625).
Step 3: Phosphoribosyl-AMP <=> 5-(5-Phospho-D-ribosylaminoformimino)-1-(5-phosphoribosyl)-imidazole-4-carboxamide. Phosphoribosyl-AMP + H2O <=> 5-(5-Phospho-D-ribosylaminoformimino)-1-(5-phosphoribosyl)-imidazole-4-carboxamide (R04037, EC 3.5.4.19). Catalysed by phosphoribosyl-AMP cyclohydrolase / phosphoribosyl-ATP pyrophosphohydrolase: hisIE.
Step 4: 5-(5-Phospho-D-ribosylaminoformimino)-1-(5-phosphoribosyl)-imidazole-4-carboxamide <=> N-(5'-Phospho-D-1'-ribulosylformimino)-5-amino-1-(5''-phospho-D-ribosyl)-4-imidazolecarboxamide (R04640, EC 5.3.1.16). Catalysed by phosphoribosylformimino-5-aminoimidazole carboxamide ribotide isomerase: hisA (BAOM_4627).
Step 5: N-(5'-Phospho-D-1'-ribulosylformimino)-5-amino-1-(5''-phospho-D-ribosyl)-4-imidazolecarboxamide <=> D-erythro-1-(Imidazol-4-yl)glycerol 3-phosphate. N-(5'-Phospho-D-1'-ribulosylformimino)-5-amino-1-(5''-phospho-D-ribosyl)-4-imidazolecarboxamide + L-Glutamine <=> D-erythro-1-(Imidazol-4-yl)glycerol 3-phosphate + 1-(5'-Phosphoribosyl)-5-amino-4-imidazolecarboxamide + L-Glutamate (R04558, EC 4.3.2.10). Catalysed by imidazole glycerol-phosphate synthase subunit HisF: hisF (BAOM_4626); imidazole glycerol-phosphate synthase subunit HisH: hisH (BAOM_4628).
Step 6: D-erythro-1-(Imidazol-4-yl)glycerol 3-phosphate <=> 3-(Imidazol-4-yl)-2-oxopropyl phosphate. D-erythro-1-(Imidazol-4-yl)glycerol 3-phosphate <=> 3-(Imidazol-4-yl)-2-oxopropyl phosphate + H2O (R03457, EC 4.2.1.19). Catalysed by imidazoleglycerol-phosphate dehydratase: BAOM_4629.
Step 7: 3-(Imidazol-4-yl)-2-oxopropyl phosphate <=> L-Histidinol phosphate. L-Histidinol phosphate + 2-Oxoglutarate <=> 3-(Imidazol-4-yl)-2-oxopropyl phosphate + L-Glutamate (R03243, EC 2.6.1.9). Catalysed by histidinol-phosphate aminotransferase: hisC (BAOM_3525).
Step 8: L-Histidinol phosphate <=> L-Histidinol. L-Histidinol phosphate + H2O <=> L-Histidinol + Orthophosphate (R03013, EC 3.1.3.15). Catalysed by histidinol-phosphatase (PHP family): BAOM_4124.
Step 9: L-Histidinol <=> L-Histidinal. L-Histidinol + NAD+ <=> L-Histidinal + NADH + H+ (R03012, EC 1.1.1.23). Catalysed by histidinol dehydrogenase: hisD (BAOM_4630).
Step 10: L-Histidinal <=> L-Histidine. L-Histidinal + H2O + NAD+ <=> L-Histidine + NADH + H+ (R01163, EC 1.1.1.23). Catalysed by histidinol dehydrogenase: hisD.

Reaction sequence 10
Step 1: L-Aspartate <=> 4-Phospho-L-aspartate. ATP + L-Aspartate <=> ADP + 4-Phospho-L-aspartate (R00480, EC 2.7.2.4). Catalysed by aspartate kinase: lysC (BAOM_0607), lysC (BAOM_1717), lysC (BAOM_4029).
Step 2: 4-Phospho-L-aspartate <=> L-Aspartate 4-semialdehyde. L-Aspartate 4-semialdehyde + Orthophosphate + NADP+ <=> 4-Phospho-L-aspartate + NADPH + H+ (R02291, EC 1.2.1.11). Catalysed by aspartate-semialdehyde dehydrogenase: asd (BAOM_1716).
Step 3: L-Aspartate 4-semialdehyde <=> (2S,4S)-4-Hydroxy-2,3,4,5-tetrahydrodipicolinate. L-Aspartate 4-semialdehyde + Pyruvate <=> (2S,4S)-4-Hydroxy-2,3,4,5-tetrahydrodipicolinate + H2O (R10147, EC 4.3.3.7). Catalysed by 4-hydroxy-tetrahydrodipicolinate synthase: dapA (BAOM_1278), dapA (BAOM_1718).
Step 4: (2S,4S)-4-Hydroxy-2,3,4,5-tetrahydrodipicolinate <=> 2,3,4,5-Tetrahydrodipicolinate. 2,3,4,5-Tetrahydrodipicolinate + NAD+ + H2O <=> (2S,4S)-4-Hydroxy-2,3,4,5-tetrahydrodipicolinate + NADH + H+ (R04198, EC 1.17.1.8). Catalysed by 4-hydroxy-tetrahydrodipicolinate reductase: dapB (BAOM_3510). Alternatively: 2,3,4,5-Tetrahydrodipicolinate + NADP+ + H2O <=> (2S,4S)-4-Hydroxy-2,3,4,5-tetrahydrodipicolinate + NADPH + H+ (R04199, EC 1.17.1.8). Catalysed by 4-hydroxy-tetrahydrodipicolinate reductase: dapB.
Step 5: 2,3,4,5-Tetrahydrodipicolinate <=> N-Acetyl-L-2-amino-6-oxopimelate. 2,3,4,5-Tetrahydrodipicolinate + Acetyl-CoA + H2O <=> N-Acetyl-L-2-amino-6-oxopimelate + CoA (R04364, EC 2.3.1.89). Catalysed by tetrahydrodipicolinate N-acetyltransferase: dapH (BAOM_1482).
Step 6: N-Acetyl-L-2-amino-6-oxopimelate <=> N6-Acetyl-LL-2,6-diaminoheptanedioate. N6-Acetyl-LL-2,6-diaminoheptanedioate + 2-Oxoglutarate <=> N-Acetyl-L-2-amino-6-oxopimelate + L-Glutamate (R04467, EC 2.6.1.-). Catalysed by aminotransferase: patA (BAOM_1464).
Step 7: N6-Acetyl-LL-2,6-diaminoheptanedioate <=> LL-2,6-Diaminoheptanedioate. N6-Acetyl-LL-2,6-diaminoheptanedioate + H2O <=> Acetate + LL-2,6-Diaminoheptanedioate (R02733, EC 3.5.1.47). Catalysed by N-acetyldiaminopimelate deacetylase: BAOM_1483.
Step 8: LL-2,6-Diaminoheptanedioate <=> meso-2,6-Diaminoheptanedioate (R02735, EC 5.1.1.7). Catalysed by diaminopimelate epimerase: dapF (BAOM_3195).
Step 9: meso-2,6-Diaminoheptanedioate <=> L-Lysine. meso-2,6-Diaminoheptanedioate <=> L-Lysine + CO2 (R00451, EC 4.1.1.20). Catalysed by diaminopimelate decarboxylase: lysA (BAOM_3587).

Reaction sequence 11
Step 1: Cob(II)yrinate a,c diamide <=> Adenosyl cobyrinate a,c diamide. 2 ATP + 2 Cob(II)yrinate a,c diamide + [Reduced NADPH---hemoprotein reductase] <=> 2 Triphosphate + 2 Adenosyl cobyrinate a,c diamide + [Oxidized NADPH---hemoprotein reductase] (R12184, EC 2.5.1.17). Catalysed by cob(I)alamin adenosyltransferase: BAOM_4934; cob(I)alamin adenosyltransferase: BAOM_4945.
Step 2: Adenosyl cobyrinate a,c diamide <=> Adenosyl cobyrinate hexaamide. Adenosyl cobyrinate a,c diamide + 4 L-Glutamine + 4 ATP + 4 H2O <=> Adenosyl cobyrinate hexaamide + 4 L-Glutamate + 4 Orthophosphate + 4 ADP (R05225, EC 6.3.5.10). Catalysed by adenosylcobyric acid synthase: BAOM_4944.
Step 3: Adenosyl cobyrinate hexaamide <=> Adenosyl cobinamide. ATP + Adenosyl cobyrinate hexaamide + (R)-1-Aminopropan-2-ol <=> ADP + Orthophosphate + Adenosyl cobinamide (R07302, EC 6.3.1.10). Catalysed by adenosylcobinamide-phosphate synthase: cbiB (BAOM_4940).
Step 4: Adenosyl cobinamide <=> Adenosyl cobinamide phosphate. Adenosyl cobinamide + ATP <=> Adenosyl cobinamide phosphate + ADP (R05221, EC 2.7.1.156). Catalysed by adenosylcobinamide kinase / adenosylcobinamide-phosphate guanylyltransferase: cobP (BAOM_4938). Alternatively: Adenosyl cobinamide + GTP <=> Adenosyl cobinamide phosphate + GDP (R06558, EC 2.7.1.156). Catalysed by adenosylcobinamide kinase / adenosylcobinamide-phosphate guanylyltransferase: cobP.
  Alternative to steps 3-4: Adenosyl cobyrinate hexaamide <=> Adenosyl cobinamide phosphate. Adenosyl cobyrinate hexaamide + D-1-Aminopropan-2-ol O-phosphate + ATP <=> Adenosyl cobinamide phosphate + ADP + Orthophosphate (R06529, EC 6.3.1.10). Catalysed by adenosylcobinamide-phosphate synthase: cbiB.
Step 5: Adenosyl cobinamide phosphate <=> Adenosine-GDP-cobinamide. Adenosyl cobinamide phosphate + GTP <=> Adenosine-GDP-cobinamide + Diphosphate (R05222, EC 2.7.7.62). Catalysed by adenosylcobinamide kinase / adenosylcobinamide-phosphate guanylyltransferase: cobP.
Step 6: New starting compound: Dimethylbenzimidazole <=> N1-(5-Phospho-alpha-D-ribosyl)-5,6-dimethylbenzimidazole. Nicotinate D-ribonucleotide + Dimethylbenzimidazole <=> Nicotinate + N1-(5-Phospho-alpha-D-ribosyl)-5,6-dimethylbenzimidazole + H+ (R04148, EC 2.4.2.21). Catalysed by nicotinate-nucleotide--dimethylbenzimidazole phosphoribosyltransferase: BAOM_0827.
Step 7: N1-(5-Phospho-alpha-D-ribosyl)-5,6-dimethylbenzimidazole <=> alpha-Ribazole. N1-(5-Phospho-alpha-D-ribosyl)-5,6-dimethylbenzimidazole + H2O <=> alpha-Ribazole + Orthophosphate (R04594, EC 3.1.3.73). Catalysed by alpha-ribazole phosphatase: BAOM_4936.
Step 8: Adenosine-GDP-cobinamide + alpha-Ribazole <=> Cobamide coenzyme. Cobamide coenzyme + GMP <=> Adenosine-GDP-cobinamide + alpha-Ribazole (R05223, EC 2.7.8.26). Catalysed by adenosylcobinamide-GDP ribazoletransferase: BAOM_4937.

Reaction sequence 12
Step 1: GTP <=> 2,5-Diamino-6-(5-phospho-D-ribosylamino)pyrimidin-4(3H)-one. GTP + 4 H2O <=> Formate + 2,5-Diamino-6-(5-phospho-D-ribosylamino)pyrimidin-4(3H)-one + 2 Orthophosphate (R00425, EC 3.5.4.25). Catalysed by GTP cyclohydrolase II: ribA (BAOM_2448), ribA (BAOM_4458); 3,4-dihydroxy 2-butanone 4-phosphate synthase / GTP cyclohydrolase II: ribBA (BAOM_0640).
Step 2: 2,5-Diamino-6-(5-phospho-D-ribosylamino)pyrimidin-4(3H)-one <=> 5-Amino-6-(5'-phosphoribosylamino)uracil. 2,5-Diamino-6-(5-phospho-D-ribosylamino)pyrimidin-4(3H)-one + H2O <=> 5-Amino-6-(5'-phosphoribosylamino)uracil + Ammonia (R03459, EC 3.5.4.26). Catalysed by diaminohydroxyphosphoribosylaminopyrimidine deaminase / 5-amino-6-(5-phosphoribosylamino)uracil reductase: ribD (BAOM_4457).
Step 3: 5-Amino-6-(5'-phosphoribosylamino)uracil <=> 5-Amino-6-(5'-phospho-D-ribitylamino)uracil. 5-Amino-6-(5'-phospho-D-ribitylamino)uracil + NADP+ <=> 5-Amino-6-(5'-phosphoribosylamino)uracil + NADPH + H+ (R03458, EC 1.1.1.193). Catalysed by diaminohydroxyphosphoribosylaminopyrimidine deaminase / 5-amino-6-(5-phosphoribosylamino)uracil reductase: ribD.
Step 4: 5-Amino-6-(5'-phospho-D-ribitylamino)uracil <=> 5-Amino-6-(1-D-ribitylamino)uracil. 5-Amino-6-(5'-phospho-D-ribitylamino)uracil + H2O <=> 5-Amino-6-(1-D-ribitylamino)uracil + Orthophosphate (R07280, EC 3.1.3.104). Catalysed by 5-amino-6-(5-phospho-D-ribitylamino)uracil phosphatase: BAOM_1059.
Step 5: New starting compound: D-Ribulose 5-phosphate <=> L-3,4-Dihydroxybutan-2-one 4-phosphate. D-Ribulose 5-phosphate <=> L-3,4-Dihydroxybutan-2-one 4-phosphate + Formate (R07281, EC 4.1.99.12). Catalysed by 3,4-dihydroxy 2-butanone 4-phosphate synthase: ribBA.
Step 6: 5-Amino-6-(1-D-ribitylamino)uracil + L-3,4-Dihydroxybutan-2-one 4-phosphate <=> 6,7-Dimethyl-8-(D-ribityl)lumazine. 5-Amino-6-(1-D-ribitylamino)uracil + L-3,4-Dihydroxybutan-2-one 4-phosphate <=> 6,7-Dimethyl-8-(D-ribityl)lumazine + 2 H2O + Orthophosphate (R04457, EC 2.5.1.78). Catalysed by 6,7-dimethyl-8-ribityllumazine synthase: ribH (BAOM_0641).
Step 7: 6,7-Dimethyl-8-(D-ribityl)lumazine <=> Riboflavin. 2 6,7-Dimethyl-8-(D-ribityl)lumazine <=> Riboflavin + 5-Amino-6-(1-D-ribitylamino)uracil (R00066, EC 2.5.1.9). Catalysed by riboflavin synthase: ribE (BAOM_0639).
Step 8: Riboflavin <=> FMN. ATP + Riboflavin <=> ADP + FMN (R00549, EC 2.7.1.26). Catalysed by riboflavin kinase: ribF (BAOM_0676), BAOM_0677, ribF (BAOM_0793); riboflavin kinase / FMN adenylyltransferase: BAOM_0490, ribF (BAOM_1709), BAOM_4652.
Step 9: FMN <=> FAD. ATP + FMN <=> Diphosphate + FAD (R00161, EC 2.7.7.2). Catalysed by riboflavin kinase / FMN adenylyltransferase: BAOM_0490, ribF, BAOM_4652.

Reaction sequence 13
Step 1: Oxaloacetate <=> Phosphoenolpyruvate. ATP + Oxaloacetate <=> ADP + Phosphoenolpyruvate + CO2 (R00341, EC 4.1.1.49). Catalysed by phosphoenolpyruvate carboxykinase (ATP): BAOM_4202.
Step 2: Phosphoenolpyruvate <=> 2-Phospho-D-glycerate. Reaction R00658 (BAOM_4581), as in step 9 of reaction sequence 8.
Step 3: 2-Phospho-D-glycerate <=> 3-Phospho-D-glycerate. Reaction R01518 (gpmI), as in step 8 of reaction sequence 8.
Step 4: 3-Phospho-D-glycerate <=> 3-Phospho-D-glyceroyl phosphate. Reaction R01512 (BAOM_4584), as in step 7 of reaction sequence 8.
Step 5: 3-Phospho-D-glyceroyl phosphate <=> D-Glyceraldehyde 3-phosphate. Reaction R01061 (BAOM_4585, BAOM_4065), as in step 6 of reaction sequence 8. Alternatively: Reaction R01063 (BAOM_4065), as in step 6 of reaction sequence 8.
Step 6: D-Glyceraldehyde 3-phosphate <=> Glycerone phosphate. Reaction R01015 (BAOM_4583), as in step 5 of reaction sequence 8.
Step 7: Glycerone phosphate + D-Glyceraldehyde 3-phosphate <=> D-Fructose 1,6-bisphosphate. Reaction R01068 (BAOM_4889), as in step 4 of reaction sequence 8.
Step 8: D-Fructose 1,6-bisphosphate <=> D-Fructose 6-phosphate. D-Fructose 1,6-bisphosphate + H2O <=> D-Fructose 6-phosphate + Orthophosphate (R00762, EC 3.1.3.11). Catalysed by fructose-1,6-bisphosphatase II: glpX (BAOM_4886).

Reaction sequence 14
Step 1: Chorismate <=> Isochorismate (R01717, EC 5.4.4.2). Catalysed by menaquinone-specific isochorismate synthase: menF (BAOM_4227).
Step 2: Isochorismate <=> 2-Succinyl-5-enolpyruvyl-6-hydroxy-3-cyclohexene-1-carboxylate. Isochorismate + 2-Oxoglutarate <=> 2-Succinyl-5-enolpyruvyl-6-hydroxy-3-cyclohexene-1-carboxylate + CO2 (R08165, EC 2.2.1.9). Catalysed by 2-succinyl-5-enolpyruvyl-6-hydroxy-3-cyclohexene-1-carboxylate synthase: menD (BAOM_4226).
Step 3: 2-Succinyl-5-enolpyruvyl-6-hydroxy-3-cyclohexene-1-carboxylate <=> (1R,6R)-6-Hydroxy-2-succinylcyclohexa-2,4-diene-1-carboxylate. 2-Succinyl-5-enolpyruvyl-6-hydroxy-3-cyclohexene-1-carboxylate <=> (1R,6R)-6-Hydroxy-2-succinylcyclohexa-2,4-diene-1-carboxylate + Pyruvate (R08166, EC 4.2.99.20). Catalysed by 2-succinyl-6-hydroxy-2,4-cyclohexadiene-1-carboxylate synthase: menH (BAOM_4225).
Step 4: (1R,6R)-6-Hydroxy-2-succinylcyclohexa-2,4-diene-1-carboxylate <=> 2-Succinylbenzoate. 2-Succinylbenzoate + H2O <=> (1R,6R)-6-Hydroxy-2-succinylcyclohexa-2,4-diene-1-carboxylate (R04031, EC 4.2.1.113). Catalysed by o-succinylbenzoate synthase: menC (BAOM_1853), menC (BAOM_4222).
Step 5: 2-Succinylbenzoate <=> 2-Succinylbenzoyl-CoA. ATP + 2-Succinylbenzoate + CoA <=> AMP + Diphosphate + 2-Succinylbenzoyl-CoA (R04030, EC 6.2.1.26). Catalysed by o-succinylbenzoate---CoA ligase: menE (BAOM_4223).
Step 6: 2-Succinylbenzoyl-CoA <=> 1,4-Dihydroxy-2-naphthoyl-CoA. 2-Succinylbenzoyl-CoA <=> 1,4-Dihydroxy-2-naphthoyl-CoA + H2O (R07263, EC 4.1.3.36). Catalysed by naphthoate synthase: menB (BAOM_4224).
Step 7: 1,4-Dihydroxy-2-naphthoyl-CoA <=> 1,4-Dihydroxy-2-naphthoate. 1,4-Dihydroxy-2-naphthoyl-CoA + H2O <=> 1,4-Dihydroxy-2-naphthoate + CoA (R07262, EC 3.1.2.28). Catalysed by 1,4-dihydroxy-2-naphthoyl-CoA hydrolase: BAOM_4454.
Step 8: 1,4-Dihydroxy-2-naphthoate + all-trans-Polyprenyl diphosphate <=> Demethylmenaquinol. all-trans-Polyprenyl diphosphate + 1,4-Dihydroxy-2-naphthoate <=> Demethylmenaquinol + Diphosphate + CO2 (R10757, EC 2.5.1.74). Catalysed by 1,4-dihydroxy-2-naphthoate polyprenyltransferase: menA (BAOM_4228).
Step 9: Demethylmenaquinol <=> Menaquinol. Demethylmenaquinol + S-Adenosyl-L-methionine <=> Menaquinol + S-Adenosyl-L-homocysteine (R09736, EC 2.1.1.163). Catalysed by demethylmenaquinone methyltransferase / 2-methoxy-6-polyprenyl-1,4-benzoquinol methylase: ubiE (BAOM_3532).

Reaction sequence 15 (genes listed for only part of it)
Step 1: L-Aspartate <=> 4-Phospho-L-aspartate. Reaction R00480 (lysC), as in step 1 of reaction sequence 10.
Step 2: 4-Phospho-L-aspartate <=> L-Aspartate 4-semialdehyde. Reaction R02291 (asd), as in step 2 of reaction sequence 10.
Step 3: L-Aspartate 4-semialdehyde <=> L-Homoserine. L-Homoserine + NAD+ <=> L-Aspartate 4-semialdehyde + NADH + H+ (R01773, EC 1.1.1.3). Catalysed by homoserine dehydrogenase: BAOM_1243, BAOM_4483. Alternatively: L-Homoserine + NADP+ <=> L-Aspartate 4-semialdehyde + NADPH + H+ (R01775, EC 1.1.1.3). Catalysed by homoserine dehydrogenase: BAOM_1243, BAOM_4483.
Step 4: L-Homoserine <=> O-Succinyl-L-homoserine. Succinyl-CoA + L-Homoserine <=> CoA + O-Succinyl-L-homoserine (R01777, EC 2.3.1.46). Catalysed by homoserine O-succinyltransferase/O-acetyltransferase: metA (BAOM_3383).
Step 5: O-Succinyl-L-homoserine <=> L-Cystathionine. O-Succinyl-L-homoserine + L-Cysteine <=> L-Cystathionine + Succinate (R03260, EC 2.5.1.48). Catalysed by cystathionine gamma-synthase: metB (BAOM_0949).
Step 6: From the product of step 3: L-Homoserine <=> O-Phospho-L-homoserine. ATP + L-Homoserine <=> ADP + O-Phospho-L-homoserine (R01771, EC 2.7.1.39). Catalysed by homoserine kinase: thrB1 (BAOM_4481).
Step 7: O-Phospho-L-homoserine <=> L-Cystathionine. Reaction R13363. No gene is listed for this step.
Step 8: L-Cystathionine <=> L-Homocysteine. L-Cystathionine + H2O <=> L-Homocysteine + Ammonia + Pyruvate (R01286, EC 4.4.1.13). Catalysed by cysteine-S-conjugate beta-lyase: metC (BAOM_0948); cysteine-S-conjugate beta-lyase: patB (BAOM_4446).
Step 9: L-Homocysteine <=> L-Methionine. 5-Methyltetrahydrofolate + L-Homocysteine <=> Tetrahydrofolate + L-Methionine (R00946, EC 2.1.1.13). Catalysed by 5-methyltetrahydrofolate--homocysteine methyltransferase: metH (BAOM_3192); methionine synthase / methylenetetrahydrofolate reductase (NADH): mmuM (BAOM_3193).

Reaction sequence 16
Step 1: D-Glyceraldehyde 3-phosphate + Pyruvate <=> 1-Deoxy-D-xylulose 5-phosphate. Pyruvate + D-Glyceraldehyde 3-phosphate <=> 1-Deoxy-D-xylulose 5-phosphate + CO2 (R05636, EC 2.2.1.7). Catalysed by 1-deoxy-D-xylulose-5-phosphate synthase: dxs (BAOM_3659).
Step 2: 1-Deoxy-D-xylulose 5-phosphate <=> 2-C-Methyl-D-erythritol 4-phosphate. 2-C-Methyl-D-erythritol 4-phosphate + NADP+ <=> 1-Deoxy-D-xylulose 5-phosphate + NADPH + H+ (R05688, EC 1.1.1.267). Catalysed by 1-deoxy-D-xylulose-5-phosphate reductoisomerase: dxr (BAOM_1696).
Step 3: 2-C-Methyl-D-erythritol 4-phosphate <=> 4-(Cytidine 5'-diphospho)-2-C-methyl-D-erythritol. 2-C-Methyl-D-erythritol 4-phosphate + CTP <=> 4-(Cytidine 5'-diphospho)-2-C-methyl-D-erythritol + Diphosphate (R05633, EC 2.7.7.60). Catalysed by 2-C-methyl-D-erythritol 4-phosphate cytidylyltransferase: ispD (BAOM_0111).
Step 4: 4-(Cytidine 5'-diphospho)-2-C-methyl-D-erythritol <=> 2-Phospho-4-(cytidine 5'-diphospho)-2-C-methyl-D-erythritol. 4-(Cytidine 5'-diphospho)-2-C-methyl-D-erythritol + ATP <=> 2-Phospho-4-(cytidine 5'-diphospho)-2-C-methyl-D-erythritol + ADP (R05634, EC 2.7.1.148). Catalysed by 4-diphosphocytidyl-2-C-methyl-D-erythritol kinase: ispE (BAOM_0050).
Step 5: 2-Phospho-4-(cytidine 5'-diphospho)-2-C-methyl-D-erythritol <=> 2-C-Methyl-D-erythritol 2,4-cyclodiphosphate. 2-Phospho-4-(cytidine 5'-diphospho)-2-C-methyl-D-erythritol <=> 2-C-Methyl-D-erythritol 2,4-cyclodiphosphate + CMP (R05637, EC 4.6.1.12). Catalysed by 2-C-methyl-D-erythritol 2,4-cyclodiphosphate synthase: ispF (BAOM_0112).
Step 6: 2-C-Methyl-D-erythritol 2,4-cyclodiphosphate <=> 1-Hydroxy-2-methyl-2-butenyl 4-diphosphate. 2-C-Methyl-D-erythritol 2,4-cyclodiphosphate + 2 Reduced ferredoxin <=> 1-Hydroxy-2-methyl-2-butenyl 4-diphosphate + H2O + 2 Oxidized ferredoxin (R08689, EC 1.17.7.1). Catalysed by (E)-4-hydroxy-3-methylbut-2-enyl-diphosphate synthase: BAOM_3796. Alternatively: 1-Hydroxy-2-methyl-2-butenyl 4-diphosphate + H2O + Oxidized flavodoxin <=> 2-C-Methyl-D-erythritol 2,4-cyclodiphosphate + Reduced flavodoxin (R10859, EC 1.17.7.3). Catalysed by (E)-4-hydroxy-3-methylbut-2-enyl-diphosphate synthase: BAOM_3796.
Step 7: 1-Hydroxy-2-methyl-2-butenyl 4-diphosphate <=> Isopentenyl diphosphate. 1-Hydroxy-2-methyl-2-butenyl 4-diphosphate + 2 Reduced ferredoxin + 2 H+ <=> Isopentenyl diphosphate + 2 Oxidized ferredoxin + H2O (R05884, EC 1.17.7.4). Catalysed by 4-hydroxy-3-methylbut-2-en-1-yl diphosphate reductase: BAOM_3806.
Step 8: Isopentenyl diphosphate <=> Dimethylallyl diphosphate (R01123, EC 5.3.3.2). Catalysed by isopentenyl-diphosphate Delta-isomerase: idi (BAOM_3546).

Reaction sequence 17
Step 1: L-Glutamyl-tRNA(Glu) <=> (S)-4-Amino-5-oxopentanoate. L-Glutamyl-tRNA(Glu) + NADPH + H+ <=> (S)-4-Amino-5-oxopentanoate + tRNA(Glu) + NADP+ (R04109, EC 1.2.1.70). Catalysed by glutamyl-tRNA reductase: hemA (BAOM_4001).
Step 2: (S)-4-Amino-5-oxopentanoate <=> 5-Aminolevulinate. 5-Aminolevulinate <=> (S)-4-Amino-5-oxopentanoate (R02272, EC 5.4.3.8). Catalysed by glutamate-1-semialdehyde 2,1-aminomutase: hemL (BAOM_0757), hemL (BAOM_2717), hemL (BAOM_3996).
Step 3: 5-Aminolevulinate <=> Porphobilinogen. 2 5-Aminolevulinate <=> Porphobilinogen + 2 H2O (R00036, EC 4.2.1.24). Catalysed by porphobilinogen synthase: hemB (BAOM_3997).
Step 4: Porphobilinogen <=> Hydroxymethylbilane. 4 Porphobilinogen + H2O <=> Hydroxymethylbilane + 4 Ammonia (R00084, EC 2.5.1.61). Catalysed by hydroxymethylbilane synthase: hemC (BAOM_3999).
Step 5: Hydroxymethylbilane <=> Uroporphyrinogen III. Hydroxymethylbilane <=> Uroporphyrinogen III + H2O (R03165, EC 4.2.1.75). Catalysed by uroporphyrinogen-III synthase: hemD (BAOM_2342), BAOM_3998.
Step 6: Uroporphyrinogen III <=> Coproporphyrinogen III. Uroporphyrinogen III <=> Coproporphyrinogen III + 4 CO2 (R03197, EC 4.1.1.37). Catalysed by uroporphyrinogen decarboxylase: hemE (BAOM_1010).
Step 7: Coproporphyrinogen III <=> Coproporphyrin III. Coproporphyrinogen III + 3 Oxygen <=> Coproporphyrin III + 3 Hydrogen peroxide (R04178, EC 1.3.3.15). Catalysed by protoporphyrinogen/coproporphyrinogen III oxidase: BAOM_0309.
Step 8: Coproporphyrin III <=> Fe-coproporphyrin III. Fe-coproporphyrin III + 2 H+ <=> Coproporphyrin III + Fe2+ (R11329, EC 4.99.1.9). Catalysed by protoporphyrin/coproporphyrin ferrochelatase: hemH (BAOM_1011).
Step 9: Fe-coproporphyrin III <=> Heme. Fe-coproporphyrin III + 2 Hydrogen peroxide <=> Heme + 2 CO2 + 4 H2O (R11522, EC 1.3.98.5). Catalysed by hydrogen peroxide-dependent heme synthase: cld (BAOM_4922).

Reaction sequence 18
Step 1: ADP <=> dADP. dADP + Thioredoxin disulfide + H2O <=> Thioredoxin + ADP (R02017, EC 1.17.4.1). Catalysed by ribonucleoside-diphosphate reductase alpha chain: BAOM_0882, BAOM_2948, BAOM_2951, BAOM_3748, BAOM_3749; ribonucleoside-diphosphate reductase beta chain: BAOM_0881, BAOM_2107, BAOM_2944, BAOM_2945.
Step 2: dADP <=> dATP. ATP + dADP <=> ADP + dATP (R01137, EC 2.7.4.6). Catalysed by nucleoside-diphosphate kinase: BAOM_3530.
Step 3: New starting compound: GDP <=> dGDP. dGDP + Thioredoxin disulfide + H2O <=> GDP + Thioredoxin (R02019, EC 1.17.4.1). Catalysed by ribonucleoside-diphosphate reductase alpha chain: BAOM_0882, BAOM_2948, BAOM_2951, BAOM_3748, BAOM_3749; ribonucleoside-diphosphate reductase beta chain: BAOM_0881, BAOM_2107, BAOM_2944, BAOM_2945.
Step 4: dGDP <=> dGTP. ATP + dGDP <=> ADP + dGTP (R01857, EC 2.7.4.6). Catalysed by nucleoside-diphosphate kinase: BAOM_3530.
Step 5: New starting compound: CDP <=> dCDP. dCDP + Thioredoxin disulfide + H2O <=> Thioredoxin + CDP (R02024, EC 1.17.4.1). Catalysed by ribonucleoside-diphosphate reductase alpha chain: BAOM_0882, BAOM_2948, BAOM_2951, BAOM_3748, BAOM_3749; ribonucleoside-diphosphate reductase beta chain: BAOM_0881, BAOM_2107, BAOM_2944, BAOM_2945.
Step 6: dCDP <=> dCTP. ATP + dCDP <=> ADP + dCTP (R02326, EC 2.7.4.6). Catalysed by nucleoside-diphosphate kinase: BAOM_3530.
Step 7: New starting compound: UDP <=> dUDP. dUDP + Thioredoxin disulfide + H2O <=> Thioredoxin + UDP (R02018, EC 1.17.4.1). Catalysed by ribonucleoside-diphosphate reductase alpha chain: BAOM_0882, BAOM_2948, BAOM_2951, BAOM_3748, BAOM_3749; ribonucleoside-diphosphate reductase beta chain: BAOM_0881, BAOM_2107, BAOM_2944, BAOM_2945.
Step 8: dUDP <=> dUTP. ATP + dUDP <=> ADP + dUTP (R02331, EC 2.7.4.6). Catalysed by nucleoside-diphosphate kinase: BAOM_3530.

Reaction sequence 19
Step 1: L-Glutamyl-tRNA(Glu) <=> (S)-4-Amino-5-oxopentanoate. Reaction R04109 (hemA), as in step 1 of reaction sequence 17.
Step 2: (S)-4-Amino-5-oxopentanoate <=> 5-Aminolevulinate. Reaction R02272 (hemL), as in step 2 of reaction sequence 17.

Name of this pathway: Metabolic pathways - Peribacillus asahii
KEGG pathway pasa01100
